A KEGG organism pathway
Organism: Bordetella sp. J329 (Prokaryotes > Bacteria > Betaproteobacteria > Bordetella)
The steps and any description are KEGG's general ones. This genome's genes are matched to them by orthology.

Genes:
  CBF45_01940: 16S ribosomal RNA [K01977]
  CBF45_02910: 16S ribosomal RNA [K01977]
  CBF45_04855: 16S ribosomal RNA [K01977]
  CBF45_01955: 23S ribosomal RNA [K01980]
  CBF45_02925: 23S ribosomal RNA [K01980]
  CBF45_04870: 23S ribosomal RNA [K01980]
  rrf (CBF45_01960): 5S ribosomal RNA [K01985]
  rrf (CBF45_02930): 5S ribosomal RNA [K01985]
  rrf (CBF45_04875): 5S ribosomal RNA [K01985]
  CBF45_12065: 30S ribosomal protein S1 [K02945]
  CBF45_08420: 30S ribosomal protein S2 [K02967]
  CBF45_16425: 30S ribosomal protein S3 [K02982]
  CBF45_16335: 30S ribosomal protein S4 [K02986]
  CBF45_16370: 30S ribosomal protein S5 [K02988]
  CBF45_05065: 30S ribosomal protein S6 [K02990]
  CBF45_16490: 30S ribosomal protein S7 [K02992]
  CBF45_16385: 30S ribosomal protein S8 [K02994]
  CBF45_00800: 30S ribosomal protein S9 [K02996]
  CBF45_16475: 30S ribosomal protein S10 [K02946]
  CBF45_16340: 30S ribosomal protein S11 [K02948]
  CBF45_16495: 30S ribosomal protein S12 [K02950]
  CBF45_16345: 30S ribosomal protein S13 [K02952]
  CBF45_16390: 30S ribosomal protein S14 [K02954]
  CBF45_09915: 30S ribosomal protein S15 [K02956]
  CBF45_06345: 30S ribosomal protein S16 [K02959]
  CBF45_16410: 30S ribosomal protein S17 [K02961]
  CBF45_05075: 30S ribosomal protein S18 [K02963]
  CBF45_16435: 30S ribosomal protein S19 [K02965]
  CBF45_07150: 30S ribosomal protein S20 [K02968]
  CBF45_05305: 30S ribosomal protein S21 [K02970]
  CBF45_17260: 50S ribosomal protein L1 [K02863]
  CBF45_16440: 50S ribosomal protein L2 [K02886]
  CBF45_16455: 50S ribosomal protein L3 [K02906]
  CBF45_16450: 50S ribosomal protein L4 [K02926]
  CBF45_16395: 50S ribosomal protein L5 [K02931]
  CBF45_16380: 50S ribosomal protein L6 [K02933]
  CBF45_05080: 50S ribosomal protein L9 [K02939]
  CBF45_17255: 50S ribosomal protein L10 [K02864]
  CBF45_17265: 50S ribosomal protein L11 [K02867]
  CBF45_17250: 50S ribosomal protein L7/L12 [K02935]
  CBF45_00795: 50S ribosomal protein L13 [K02871]
  CBF45_16405: 50S ribosomal protein L14 [K02874]
  CBF45_16360: 50S ribosomal protein L15 [K02876]
  CBF45_16420: 50S ribosomal protein L16 [K02878]
  CBF45_16325: 50S ribosomal protein L17 [K02879]
  CBF45_16375: 50S ribosomal protein L18 [K02881]
  CBF45_12975: 50S ribosomal protein L19 [K02884]
  CBF45_06745: 50S ribosomal protein L20 [K02887]
  CBF45_14920: 50S ribosomal protein L21 [K02888]
  CBF45_16430: 50S ribosomal protein L22 [K02890]
  CBF45_16445: 50S ribosomal protein L23 [K02892]
  CBF45_16400: 50S ribosomal protein L24 [K02895]
  CBF45_02755: 50S ribosomal protein L25/general stress protein Ctc [K02897]
  CBF45_14925: 50S ribosomal protein L27 [K02899]
  CBF45_13270: 50S ribosomal protein L28 [K02902]
  CBF45_16415: 50S ribosomal protein L29 [K02904]
  CBF45_16365: 50S ribosomal protein L30 [K02907]
  CBF45_04825: 50S ribosomal protein L31 [K02909]
  CBF45_13785: 50S ribosomal protein L32 [K02911]
  CBF45_13275: 50S ribosomal protein L33 [K02913]
  CBF45_17475: 50S ribosomal protein L34 [K02914]
  CBF45_06740: 50S ribosomal protein L35 [K02916]
  CBF45_04420: 50S ribosomal protein L36 [K02919]

The pathway described above: Ribosome - Bordetella sp. J329
KEGG pathway boj03010
Class: Genetic Information Processing > Translation
